# Biosynthesis of secondary metabolites - Pyramidobacter piscolens (part 1 of 2)
KEGG pathway ppio01110
Organism: Pyramidobacter piscolens (Prokaryotes > Bacteria > Synergistota > Pyramidobacter)
Genes are placed on KEGG's reference pathway by orthology. The organism may not use every step.
Class: Pathway map

Histidine biosynthesis, PRPP => histidine (module M00026, complete in this genome)
1) 5-Phospho-alpha-D-ribose 1-diphosphate <=> 1-(5-Phospho-D-ribosyl)-ATP. 1-(5-Phospho-D-ribosyl)-ATP + Diphosphate <=> ATP + 5-Phospho-alpha-D-ribose 1-diphosphate (R01071, EC 2.4.2.17). Catalysed by ATP phosphoribosyltransferase: hisG (CE91St28_05270); ATP phosphoribosyltransferase regulatory subunit: CE91St28_05280.
2) 1-(5-Phospho-D-ribosyl)-ATP <=> Phosphoribosyl-AMP. 1-(5-Phospho-D-ribosyl)-ATP + H2O <=> Phosphoribosyl-AMP + Diphosphate (R04035, EC 3.6.1.31). Catalysed by phosphoribosyl-AMP cyclohydrolase / phosphoribosyl-ATP pyrophosphohydrolase: hisI (CE91St28_05200).
3) Phosphoribosyl-AMP <=> 5-(5-Phospho-D-ribosylaminoformimino)-1-(5-phosphoribosyl)-imidazole-4-carboxamide. Phosphoribosyl-AMP + H2O <=> 5-(5-Phospho-D-ribosylaminoformimino)-1-(5-phosphoribosyl)-imidazole-4-carboxamide (R04037, EC 3.5.4.19). Catalysed by phosphoribosyl-AMP cyclohydrolase / phosphoribosyl-ATP pyrophosphohydrolase: hisI.
4) 5-(5-Phospho-D-ribosylaminoformimino)-1-(5-phosphoribosyl)-imidazole-4-carboxamide <=> N-(5'-Phospho-D-1'-ribulosylformimino)-5-amino-1-(5''-phospho-D-ribosyl)-4-imidazolecarboxamide (R04640, EC 5.3.1.16). Catalysed by phosphoribosylformimino-5-aminoimidazole carboxamide ribotide isomerase: hisA (CE91St28_05220).
5) N-(5'-Phospho-D-1'-ribulosylformimino)-5-amino-1-(5''-phospho-D-ribosyl)-4-imidazolecarboxamide <=> D-erythro-1-(Imidazol-4-yl)glycerol 3-phosphate. N-(5'-Phospho-D-1'-ribulosylformimino)-5-amino-1-(5''-phospho-D-ribosyl)-4-imidazolecarboxamide + L-Glutamine <=> D-erythro-1-(Imidazol-4-yl)glycerol 3-phosphate + 1-(5'-Phosphoribosyl)-5-amino-4-imidazolecarboxamide + L-Glutamate (R04558, EC 4.3.2.10). Catalysed by imidazole glycerol-phosphate synthase subunit HisF: hisF (CE91St28_05210); imidazole glycerol-phosphate synthase subunit HisH: hisH (CE91St28_05230).
6) D-erythro-1-(Imidazol-4-yl)glycerol 3-phosphate <=> 3-(Imidazol-4-yl)-2-oxopropyl phosphate. D-erythro-1-(Imidazol-4-yl)glycerol 3-phosphate <=> 3-(Imidazol-4-yl)-2-oxopropyl phosphate + H2O (R03457, EC 4.2.1.19). Catalysed by imidazoleglycerol-phosphate dehydratase: hisB (CE91St28_05240).
7) 3-(Imidazol-4-yl)-2-oxopropyl phosphate <=> L-Histidinol phosphate. L-Histidinol phosphate + 2-Oxoglutarate <=> 3-(Imidazol-4-yl)-2-oxopropyl phosphate + L-Glutamate (R03243, EC 2.6.1.9). Catalysed by histidinol-phosphate aminotransferase: hisC (CE91St28_05250).
8) L-Histidinol phosphate <=> L-Histidinol. L-Histidinol phosphate + H2O <=> L-Histidinol + Orthophosphate (R03013, EC 3.1.3.15). Catalysed by histidinol-phosphatase (PHP family): hisK (CE91St28_05190), CE91St28_20590.
9) L-Histidinol <=> L-Histidinal. L-Histidinol + NAD+ <=> L-Histidinal + NADH + H+ (R03012, EC 1.1.1.23). Catalysed by histidinol dehydrogenase: hisD (CE91St28_05260).
10) L-Histidinal <=> L-Histidine. L-Histidinal + H2O + NAD+ <=> L-Histidine + NADH + H+ (R01163, EC 1.1.1.23). Catalysed by histidinol dehydrogenase: hisD.

Riboflavin biosynthesis, plants and bacteria, GTP => riboflavin/FMN/FAD (module M00125, partly present)
1) GTP <=> 2,5-Diamino-6-(5-phospho-D-ribosylamino)pyrimidin-4(3H)-one. GTP + 4 H2O <=> Formate + 2,5-Diamino-6-(5-phospho-D-ribosylamino)pyrimidin-4(3H)-one + 2 Orthophosphate (R00425, EC 3.5.4.25). Catalysed by 3,4-dihydroxy 2-butanone 4-phosphate synthase / GTP cyclohydrolase II: ribA (CE91St28_08050).
2) 2,5-Diamino-6-(5-phospho-D-ribosylamino)pyrimidin-4(3H)-one <=> 5-Amino-6-(5'-phosphoribosylamino)uracil. 2,5-Diamino-6-(5-phospho-D-ribosylamino)pyrimidin-4(3H)-one + H2O <=> 5-Amino-6-(5'-phosphoribosylamino)uracil + Ammonia (R03459, EC 3.5.4.26). Catalysed by diaminohydroxyphosphoribosylaminopyrimidine deaminase / 5-amino-6-(5-phosphoribosylamino)uracil reductase: CE91St28_09700.
3) 5-Amino-6-(5'-phosphoribosylamino)uracil <=> 5-Amino-6-(5'-phospho-D-ribitylamino)uracil. 5-Amino-6-(5'-phospho-D-ribitylamino)uracil + NADP+ <=> 5-Amino-6-(5'-phosphoribosylamino)uracil + NADPH + H+ (R03458, EC 1.1.1.193). Catalysed by diaminohydroxyphosphoribosylaminopyrimidine deaminase / 5-amino-6-(5-phosphoribosylamino)uracil reductase: CE91St28_09700.
4) 5-Amino-6-(5'-phospho-D-ribitylamino)uracil <=> 5-Amino-6-(1-D-ribitylamino)uracil. Reaction R07280. No gene is listed for this step.
5) New starting compound: D-Ribulose 5-phosphate <=> L-3,4-Dihydroxybutan-2-one 4-phosphate. D-Ribulose 5-phosphate <=> L-3,4-Dihydroxybutan-2-one 4-phosphate + Formate (R07281, EC 4.1.99.12). Catalysed by 3,4-dihydroxy 2-butanone 4-phosphate synthase / GTP cyclohydrolase II: ribA.
6) 5-Amino-6-(1-D-ribitylamino)uracil + L-3,4-Dihydroxybutan-2-one 4-phosphate <=> 6,7-Dimethyl-8-(D-ribityl)lumazine. 5-Amino-6-(1-D-ribitylamino)uracil + L-3,4-Dihydroxybutan-2-one 4-phosphate <=> 6,7-Dimethyl-8-(D-ribityl)lumazine + 2 H2O + Orthophosphate (R04457, EC 2.5.1.78). Catalysed by 6,7-dimethyl-8-ribityllumazine synthase: ribH (CE91St28_09720).
7) 6,7-Dimethyl-8-(D-ribityl)lumazine <=> Riboflavin. 2 6,7-Dimethyl-8-(D-ribityl)lumazine <=> Riboflavin + 5-Amino-6-(1-D-ribitylamino)uracil (R00066, EC 2.5.1.9). Catalysed by riboflavin synthase: CE91St28_09710.
8) Riboflavin <=> FMN. ATP + Riboflavin <=> ADP + FMN (R00549, EC 2.7.1.26). Catalysed by riboflavin kinase / FMN adenylyltransferase: CE91St28_09970.
9) FMN <=> FAD. ATP + FMN <=> Diphosphate + FAD (R00161, EC 2.7.7.2). Catalysed by riboflavin kinase / FMN adenylyltransferase: CE91St28_09970.

C5 isoprenoid biosynthesis, non-mevalonate pathway (module M00096, partly present)
1) D-Glyceraldehyde 3-phosphate + Pyruvate <=> 1-Deoxy-D-xylulose 5-phosphate. Pyruvate + D-Glyceraldehyde 3-phosphate <=> 1-Deoxy-D-xylulose 5-phosphate + CO2 (R05636, EC 2.2.1.7). Catalysed by 1-deoxy-D-xylulose-5-phosphate synthase: dxs (CE91St28_13640).
2) 1-Deoxy-D-xylulose 5-phosphate <=> 2-C-Methyl-D-erythritol 4-phosphate. 2-C-Methyl-D-erythritol 4-phosphate + NADP+ <=> 1-Deoxy-D-xylulose 5-phosphate + NADPH + H+ (R05688, EC 1.1.1.267). Catalysed by 1-deoxy-D-xylulose-5-phosphate reductoisomerase: dxr (CE91St28_13480).
3) 2-C-Methyl-D-erythritol 4-phosphate <=> 4-(Cytidine 5'-diphospho)-2-C-methyl-D-erythritol. 2-C-Methyl-D-erythritol 4-phosphate + CTP <=> 4-(Cytidine 5'-diphospho)-2-C-methyl-D-erythritol + Diphosphate (R05633, EC 2.7.7.60). Catalysed by 2-C-methyl-D-erythritol 4-phosphate cytidylyltransferase / 2-C-methyl-D-erythritol 2,4-cyclodiphosphate synthase: CE91St28_09890.
4) 4-(Cytidine 5'-diphospho)-2-C-methyl-D-erythritol <=> 2-Phospho-4-(cytidine 5'-diphospho)-2-C-methyl-D-erythritol. 4-(Cytidine 5'-diphospho)-2-C-methyl-D-erythritol + ATP <=> 2-Phospho-4-(cytidine 5'-diphospho)-2-C-methyl-D-erythritol + ADP (R05634, EC 2.7.1.148). Catalysed by 4-diphosphocytidyl-2-C-methyl-D-erythritol kinase: ispE (CE91St28_18970).
5) 2-Phospho-4-(cytidine 5'-diphospho)-2-C-methyl-D-erythritol <=> 2-C-Methyl-D-erythritol 2,4-cyclodiphosphate. 2-Phospho-4-(cytidine 5'-diphospho)-2-C-methyl-D-erythritol <=> 2-C-Methyl-D-erythritol 2,4-cyclodiphosphate + CMP (R05637, EC 4.6.1.12). Catalysed by 2-C-methyl-D-erythritol 4-phosphate cytidylyltransferase / 2-C-methyl-D-erythritol 2,4-cyclodiphosphate synthase: CE91St28_09890.
6) 2-C-Methyl-D-erythritol 2,4-cyclodiphosphate <=> 1-Hydroxy-2-methyl-2-butenyl 4-diphosphate. 2-C-Methyl-D-erythritol 2,4-cyclodiphosphate + 2 Reduced ferredoxin <=> 1-Hydroxy-2-methyl-2-butenyl 4-diphosphate + H2O + 2 Oxidized ferredoxin (R08689, EC 1.17.7.1). Catalysed by (E)-4-hydroxy-3-methylbut-2-enyl-diphosphate synthase: ispG (CE91St28_13500). Alternatively: 1-Hydroxy-2-methyl-2-butenyl 4-diphosphate + H2O + Oxidized flavodoxin <=> 2-C-Methyl-D-erythritol 2,4-cyclodiphosphate + Reduced flavodoxin (R10859, EC 1.17.7.3). Catalysed by (E)-4-hydroxy-3-methylbut-2-enyl-diphosphate synthase: ispG.
7) 1-Hydroxy-2-methyl-2-butenyl 4-diphosphate <=> Isopentenyl diphosphate. 1-Hydroxy-2-methyl-2-butenyl 4-diphosphate + 2 Reduced ferredoxin + 2 H+ <=> Isopentenyl diphosphate + 2 Oxidized ferredoxin + H2O (R05884, EC 1.17.7.4). Catalysed by 4-hydroxy-3-methylbut-2-en-1-yl diphosphate reductase: ispH (CE91St28_08920).
8) Isopentenyl diphosphate <=> Dimethylallyl diphosphate. Reaction R01123. No gene is listed for this step.

Lysine biosynthesis, DAP aminotransferase pathway, aspartate => lysine (module M00527, partly present)
1) L-Aspartate <=> 4-Phospho-L-aspartate. ATP + L-Aspartate <=> ADP + 4-Phospho-L-aspartate (R00480, EC 2.7.2.4). Catalysed by aspartate kinase: CE91St28_02770.
2) 4-Phospho-L-aspartate <=> L-Aspartate 4-semialdehyde. L-Aspartate 4-semialdehyde + Orthophosphate + NADP+ <=> 4-Phospho-L-aspartate + NADPH + H+ (R02291, EC 1.2.1.11). Catalysed by aspartate-semialdehyde dehydrogenase: CE91St28_02730.
3) L-Aspartate 4-semialdehyde <=> (2S,4S)-4-Hydroxy-2,3,4,5-tetrahydrodipicolinate. L-Aspartate 4-semialdehyde + Pyruvate <=> (2S,4S)-4-Hydroxy-2,3,4,5-tetrahydrodipicolinate + H2O (R10147, EC 4.3.3.7). Catalysed by 4-hydroxy-tetrahydrodipicolinate synthase: dapA (CE91St28_02740).
4) (2S,4S)-4-Hydroxy-2,3,4,5-tetrahydrodipicolinate <=> 2,3,4,5-Tetrahydrodipicolinate. 2,3,4,5-Tetrahydrodipicolinate + NAD+ + H2O <=> (2S,4S)-4-Hydroxy-2,3,4,5-tetrahydrodipicolinate + NADH + H+ (R04198, EC 1.17.1.8). Catalysed by 4-hydroxy-tetrahydrodipicolinate reductase: dapB (CE91St28_02750). Alternatively: 2,3,4,5-Tetrahydrodipicolinate + NADP+ + H2O <=> (2S,4S)-4-Hydroxy-2,3,4,5-tetrahydrodipicolinate + NADPH + H+ (R04199, EC 1.17.1.8). Catalysed by 4-hydroxy-tetrahydrodipicolinate reductase: dapB.
5) 2,3,4,5-Tetrahydrodipicolinate <=> LL-2,6-Diaminoheptanedioate. Reaction R07613. No gene is listed for this step.
6) LL-2,6-Diaminoheptanedioate <=> meso-2,6-Diaminoheptanedioate (R02735, EC 5.1.1.7). Catalysed by diaminopimelate epimerase: dapF (CE91St28_00350).
7) meso-2,6-Diaminoheptanedioate <=> L-Lysine. meso-2,6-Diaminoheptanedioate <=> L-Lysine + CO2 (R00451, EC 4.1.1.20). Catalysed by diaminopimelate decarboxylase: lysA (CE91St28_22850).

Shikimate pathway, phosphoenolpyruvate + erythrose-4P => chorismate (module M00022, partly present)
1) Phosphoenolpyruvate + D-Erythrose 4-phosphate <=> 2-Dehydro-3-deoxy-D-arabino-heptonate 7-phosphate. Phosphoenolpyruvate + D-Erythrose 4-phosphate + H2O <=> 2-Dehydro-3-deoxy-D-arabino-heptonate 7-phosphate + Orthophosphate (R01826, EC 2.5.1.54). Catalysed by 3-deoxy-7-phosphoheptulonate synthase: aroF (CE91St28_01190).
2) 2-Dehydro-3-deoxy-D-arabino-heptonate 7-phosphate <=> 3-Dehydroquinate. 2-Dehydro-3-deoxy-D-arabino-heptonate 7-phosphate <=> 3-Dehydroquinate + Orthophosphate (R03083, EC 4.2.3.4). Catalysed by 3-dehydroquinate synthase: aroB (CE91St28_01170).
3) 3-Dehydroquinate <=> 3-Dehydroshikimate. 3-Dehydroquinate <=> 3-Dehydroshikimate + H2O (R03084, EC 4.2.1.10). Catalysed by 3-dehydroquinate dehydratase II: aroQ-1 (CE91St28_01120).
4) 3-Dehydroshikimate <=> Shikimate. Reaction R02413. No gene is listed for this step.
5) Shikimate <=> Shikimate 3-phosphate. Reaction R02412. No gene is listed for this step.
6) Shikimate 3-phosphate <=> 5-O-(1-Carboxyvinyl)-3-phosphoshikimate. Phosphoenolpyruvate + Shikimate 3-phosphate <=> Orthophosphate + 5-O-(1-Carboxyvinyl)-3-phosphoshikimate (R03460, EC 2.5.1.19). Catalysed by 3-phosphoshikimate 1-carboxyvinyltransferase: aroA (CE91St28_01160).
7) 5-O-(1-Carboxyvinyl)-3-phosphoshikimate <=> Chorismate. 5-O-(1-Carboxyvinyl)-3-phosphoshikimate <=> Chorismate + Orthophosphate (R01714, EC 4.2.3.5). Catalysed by chorismate synthase: aroC (CE91St28_01150).

Ornithine-ammonia cycle (module M00978, partly present)
1) Ammonia <=> L-Glutamine. ATP + L-Glutamate + Ammonia <=> ADP + Orthophosphate + L-Glutamine (R00253, EC 6.3.1.2). Catalysed by glutamine synthetase: CE91St28_04320, CE91St28_11010.
2) L-Glutamine <=> Carbamoyl phosphate. 2 ATP + L-Glutamine + HCO3- + H2O <=> 2 ADP + Orthophosphate + L-Glutamate + Carbamoyl phosphate (R00575, EC 6.3.5.5). Catalysed by carbamoyl-phosphate synthase large subunit: CE91St28_07810; carbamoyl-phosphate synthase small subunit: carA (CE91St28_07800).
3) Carbamoyl phosphate <=> L-Citrulline. Carbamoyl phosphate + L-Ornithine <=> Orthophosphate + L-Citrulline (R01398, EC 2.1.3.3). Catalysed by ornithine carbamoyltransferase: arcB (CE91St28_24830).
4) L-Citrulline <=> N-(L-Arginino)succinate. ATP + L-Citrulline + L-Aspartate <=> AMP + Diphosphate + N-(L-Arginino)succinate (R01954, EC 6.3.4.5). Catalysed by argininosuccinate synthase: CE91St28_05320.
5) N-(L-Arginino)succinate <=> L-Arginine. N-(L-Arginino)succinate <=> Fumarate + L-Arginine (R01086, EC 4.3.2.1). Catalysed by argininosuccinate lyase: argH (CE91St28_06290).
6) L-Arginine <=> CO2 + Ammonia. Reaction R13308. No gene is listed for this step.

Siroheme biosynthesis, glutamyl-tRNA => siroheme (module M00846, partly present)
1) L-Glutamyl-tRNA(Glu) <=> (S)-4-Amino-5-oxopentanoate. Reaction R04109. No gene is listed for this step.
2) (S)-4-Amino-5-oxopentanoate <=> 5-Aminolevulinate. Reaction R02272. No gene is listed for this step.
3) 5-Aminolevulinate <=> Porphobilinogen. 2 5-Aminolevulinate <=> Porphobilinogen + 2 H2O (R00036, EC 4.2.1.24). Catalysed by porphobilinogen synthase: hemB (CE91St28_12120).
4) Porphobilinogen <=> Hydroxymethylbilane. 4 Porphobilinogen + H2O <=> Hydroxymethylbilane + 4 Ammonia (R00084, EC 2.5.1.61). Catalysed by hydroxymethylbilane synthase: hemC (CE91St28_12100).
5) Hydroxymethylbilane <=> Uroporphyrinogen III. Hydroxymethylbilane <=> Uroporphyrinogen III + H2O (R03165, EC 4.2.1.75). Catalysed by uroporphyrinogen III methyltransferase / synthase: CE91St28_12110.
6) Uroporphyrinogen III <=> Precorrin 2. 2 S-Adenosyl-L-methionine + Uroporphyrinogen III <=> 2 S-Adenosyl-L-homocysteine + Precorrin 2 (R03194, EC 2.1.1.107). Catalysed by uroporphyrinogen III methyltransferase / synthase: CE91St28_12110.
7) Precorrin 2 <=> Sirohydrochlorin. Reaction R03947. No gene is listed for this step.
8) Sirohydrochlorin <=> Siroheme. Reaction R02864. No gene is listed for this step.

C10-C20 isoprenoid biosynthesis, bacteria (module M00364, partly present)
1) Dimethylallyl diphosphate + Isopentenyl diphosphate <=> Geranyl diphosphate. Dimethylallyl diphosphate + Isopentenyl diphosphate <=> Diphosphate + Geranyl diphosphate (R01658, EC 2.5.1.1). Catalysed by geranylgeranyl diphosphate synthase, type II: CE91St28_13630.
2) Geranyl diphosphate + Isopentenyl diphosphate <=> trans,trans-Farnesyl diphosphate. Geranyl diphosphate + Isopentenyl diphosphate <=> Diphosphate + trans,trans-Farnesyl diphosphate (R02003, EC 2.5.1.10). Catalysed by geranylgeranyl diphosphate synthase, type II: CE91St28_13630.
3) trans,trans-Farnesyl diphosphate + Isopentenyl diphosphate <=> Geranylgeranyl diphosphate. trans,trans-Farnesyl diphosphate + Isopentenyl diphosphate <=> Diphosphate + Geranylgeranyl diphosphate (R02061, EC 2.5.1.29). Catalysed by geranylgeranyl diphosphate synthase, type II: CE91St28_13630.

dTDP-L-Rha biosynthesis, Glc-1P => dTDP-L-Rha (module M00793, partly present)
1) D-Glucose 1-phosphate <=> dTDP-glucose. dTTP + D-Glucose 1-phosphate <=> Diphosphate + dTDP-glucose (R02328, EC 2.7.7.24). Catalysed by glucose-1-phosphate thymidylyltransferase: rmlA_1 (CE91St28_07830), rmlA_2 (CE91St28_08580).
2) dTDP-glucose <=> dTDP-4-oxo-6-deoxy-D-glucose. dTDP-glucose <=> dTDP-4-oxo-6-deoxy-D-glucose + H2O (R06513, EC 4.2.1.46). Catalysed by dTDP-glucose 4,6-dehydratase: CE91St28_08590.
3) dTDP-4-oxo-6-deoxy-D-glucose <=> dTDP-4-dehydro-beta-L-rhamnose. Reaction R06514. No gene is listed for this step.
4) dTDP-4-dehydro-beta-L-rhamnose <=> dTDP-L-rhamnose. Reaction R02777. No gene is listed for this step.

Further reactions
* Acetyl-CoA <=> Acetoacetyl-CoA. 2 Acetyl-CoA <=> CoA + Acetoacetyl-CoA (R00238, EC 2.3.1.9). Catalysed by acetyl-CoA C-acetyltransferase: thlA (CE91St28_23540).
* (R)-2,3-Dihydroxy-3-methylbutanoate <=> 3-Methyl-2-oxobutanoic acid. (R)-2,3-Dihydroxy-3-methylbutanoate <=> 3-Methyl-2-oxobutanoic acid + H2O (R04441, EC 4.2.1.9). Catalysed by dihydroxy-acid dehydratase: CE91St28_20630.
* (R)-2,3-Dihydroxy-3-methylpentanoate <=> (S)-3-Methyl-2-oxopentanoic acid. (R)-2,3-Dihydroxy-3-methylpentanoate <=> (S)-3-Methyl-2-oxopentanoic acid + H2O (R05070, EC 4.2.1.9). Catalysed by dihydroxy-acid dehydratase: CE91St28_20630.
* L-Glutamate <=> L-Glutamyl-tRNA(Glu). tRNA(Glu) + L-Glutamate + ATP <=> L-Glutamyl-tRNA(Glu) + Diphosphate + AMP (R05578, EC 6.1.1.17). Catalysed by glutamyl-tRNA synthetase: gltX (CE91St28_13210).
* 2-Phosphoglycolate <=> Glycolate. 2-Phosphoglycolate + H2O <=> Glycolate + Orthophosphate (R01334, EC 3.1.3.18). Catalysed by phosphoglycolate phosphatase: CE91St28_17490, CE91St28_22190.
* Glyoxylate + L-Glutamate <=> 2-Oxoglutarate + Glycine. Glycine + 2-Oxoglutarate <=> Glyoxylate + L-Glutamate (R00372, EC 2.6.1.-). Catalysed by 2-aminoadipate transaminase: CE91St28_07130, CE91St28_19480, CE91St28_19550, CE91St28_23630.
* Glycine <=> L-Serine. 5,10-Methylenetetrahydrofolate + Glycine + H2O <=> Tetrahydrofolate + L-Serine (R00945, EC 2.1.2.1). Catalysed by glycine hydroxymethyltransferase: glyA_1 (CE91St28_02870), glyA_2 (CE91St28_04300).
* Glycine <=> Ammonia. Glycine + Tetrahydrofolate + NAD+ <=> 5,10-Methylenetetrahydrofolate + Ammonia + CO2 + NADH + H+ (R01221, EC 1.4.1.27). Catalysed by glycine cleavage system P protein (glycine dehydrogenase) subunit 1: CE91St28_02300, gcvP (CE91St28_03090), CE91St28_03400, CE91St28_17150; glycine cleavage system P protein (glycine dehydrogenase) subunit 2: CE91St28_02310, gcvPB (CE91St28_03100), CE91St28_03390, CE91St28_17140; dihydrolipoyl dehydrogenase: acoL_1 (CE91St28_03120), acoL_2 (CE91St28_03350), acoL_3 (CE91St28_18830); glycine cleavage system T protein (aminomethyltransferase): gcvT (CE91St28_03070); glycine cleavage system H protein: gcvH (CE91St28_03080).
* D-Mannose 6-phosphate <=> D-Mannose 1-phosphate (R01818, EC 5.4.2.8). Catalysed by phosphomannomutase / phosphoglucomutase: CE91St28_18600.
* Anthraniloyl-CoA <=> 2-Methylquinolin-4-ol. Anthraniloyl-CoA + 2 Malonyl-CoA <=> 2-Methylquinolin-4-ol + 3 CO2 + 3 CoA (R12049, EC 2.3.1.-). Catalysed by acyl carrier protein: acpP (CE91St28_18410).
* L-Methionine <=> S-Adenosyl-L-methionine. Orthophosphate + Diphosphate + S-Adenosyl-L-methionine <=> ATP + L-Methionine + H2O (R00177, EC 2.5.1.6). Catalysed by S-adenosylmethionine synthetase: metK (CE91St28_15260).
* N-[(2S)-2-Amino-2-carboxyethyl]-L-glutamate <=> L-2,3-Diaminopropanoate. N-[(2S)-2-Amino-2-carboxyethyl]-L-glutamate + NAD+ + H2O <=> 2-Oxoglutarate + L-2,3-Diaminopropanoate + NADH + H+ (R11655, EC 1.5.1.51). Catalysed by N-[(2S)-2-amino-2-carboxyethyl]-L-glutamate dehydrogenase: ocd2 (CE91St28_22640).
* Citrate <=> cis-Aconitate. Citrate <=> cis-Aconitate + H2O (R01325, EC 4.2.1.3). Catalysed by aconitate hydratase: CE91St28_23220.
* cis-Aconitate <=> Isocitrate. Isocitrate <=> cis-Aconitate + H2O (R01900, EC 4.2.1.3). Catalysed by aconitate hydratase: CE91St28_23220.
* 3-Methyl-2-oxobutanoic acid <=> 2-Dehydropantoate. 5,10-Methylenetetrahydrofolate + 3-Methyl-2-oxobutanoic acid + H2O <=> Tetrahydrofolate + 2-Dehydropantoate (R01226, EC 2.1.2.11). Catalysed by 3-methyl-2-oxobutanoate hydroxymethyltransferase: panB_1 (CE91St28_07140), panB_2 (CE91St28_20850).
* 2-Dehydropantoate <=> (R)-Pantoate. (R)-Pantoate + NADP+ <=> 2-Dehydropantoate + NADPH + H+ (R02472, EC 1.1.1.169). Catalysed by 2-dehydropantoate 2-reductase: CE91St28_04960, panE (CE91St28_20840).
* O-Phospho-L-homoserine <=> L-Threonine. O-Phospho-L-homoserine + H2O <=> L-Threonine + Orthophosphate (R01466, EC 4.2.3.1). Catalysed by threonine synthase: thrC (CE91St28_01250), CE91St28_04170, CE91St28_08090.
* Chorismate <=> Prephenate (R01715, EC 5.4.99.5). Catalysed by chorismate mutase / prephenate dehydratase: pheA (CE91St28_01140).
* Prephenate <=> Phenylpyruvate. Prephenate <=> Phenylpyruvate + H2O + CO2 (R01373, EC 4.2.1.51). Catalysed by chorismate mutase / prephenate dehydratase: pheA.
* Phenylpyruvate <=> L-Phenylalanine. L-Phenylalanine + 2-Oxoglutarate <=> Phenylpyruvate + L-Glutamate (R00694, EC 2.6.1.1, 2.6.1.9). Catalysed by aspartate aminotransferase: aspC (CE91St28_02350), aspB (CE91St28_04950), CE91St28_17120, CE91St28_20670, CE91St28_24430; histidinol-phosphate aminotransferase: hisC.
* alpha-Isopropylmalate <=> 2-Isopropylmaleate. alpha-Isopropylmalate <=> 2-Isopropylmaleate + H2O (R03968, EC 4.2.1.33). Catalysed by 3-isopropylmalate/(R)-2-methylmalate dehydratase large subunit: CE91St28_02100, CE91St28_12480, leuC1 (CE91St28_23250); 3-isopropylmalate/(R)-2-methylmalate dehydratase small subunit: CE91St28_02090, CE91St28_12490, CE91St28_23240.
* (2R,3S)-3-Isopropylmalate <=> 2-Isopropylmaleate. (2R,3S)-3-Isopropylmalate <=> 2-Isopropylmaleate + H2O (R04001, EC 4.2.1.33). Catalysed by 3-isopropylmalate/(R)-2-methylmalate dehydratase large subunit: CE91St28_02100, CE91St28_12480, leuC1; 3-isopropylmalate/(R)-2-methylmalate dehydratase small subunit: CE91St28_02090, CE91St28_12490, CE91St28_23240.
* L-Arogenate <=> L-Phenylalanine. L-Arogenate <=> L-Phenylalanine + H2O + CO2 (R00691, EC 4.2.1.51). Catalysed by chorismate mutase / prephenate dehydratase: pheA.
* L-Lysine <=> Cadaverine. L-Lysine <=> Cadaverine + CO2 (R00462, EC 4.1.1.18). Catalysed by lysine decarboxylase: cadA (CE91St28_08010).
* trans,trans-Farnesyl diphosphate <=> di-trans,poly-cis-Undecaprenyl diphosphate. trans,trans-Farnesyl diphosphate + 8 Isopentenyl diphosphate <=> di-trans,poly-cis-Undecaprenyl diphosphate + 8 Diphosphate (R06447, EC 2.5.1.31). Catalysed by undecaprenyl diphosphate synthase: CE91St28_13460.
* Acyl-carrier protein + Malonyl-CoA <=> Malonyl-[acyl-carrier protein]. Malonyl-CoA + Acyl-carrier protein <=> CoA + Malonyl-[acyl-carrier protein] (R01626, EC 2.3.1.39). Catalysed by [acyl-carrier-protein] S-malonyltransferase: CE91St28_18430.
